Organism: Cronobacter sakazakii ATCC BAA-894
Category: Metabolite Pathway / Metabolic
Propagated by homology from SMP0002057

## Summary
This pathway demonstrates the biosynthesis of tetrahydromonapterin in E.coli. However, it is still unclear about biological role of tetrahydromonapterin. GTP cyclohydrolase 1 generates formic acid and 7,8-dihydroneopterin 3'-triphosphate with cofactor GTP and water. 7,8-dihydroneopterin 3'-triphosphate is converted to dihydromonapterin-triphosphate by d-erythro-7,8-dihydroneopterin triphosphate epimerase (folX). Later, dihydromonapterin-triphosphate is hydroxylated to dihydromethysticin, and eventually form tetrahydromonapterin via dihydromonapterin reductase (folM) with cofactor NADPH.

Pathway: Tetrahydromonapterin Biosynthesis (SMP0469710)